One subsystem of AGORA2 Shigella sonnei str Moseley, a genome-scale metabolic model of Shigella sonnei str Moseley, version 2.01: 1073 reactions (part 5 of 6).

reaction | equation | compartment | EC | gene rule | PMID
manganese transport via ABC system, periplasmatic | ATP [cytosol] + Water [cytosol] + Mn2+ [periplasm] => ADP [cytosol] + proton [cytosol] + Mn2+ [cytosol] + hydrogenphosphate [cytosol] | several | - | - | -
manganese transport in via proton symport, periplasmatic | proton [periplasm] + Mn2+ [periplasm] => proton [cytosol] + Mn2+ [cytosol] | several | - | - | -
D-Mannitol diffusion extracellular to periplasm | D-Mannitol [extracellular space] <=> D-Mannitol [periplasm] | several | - | - | -
mannitol transport via PEP:Pyr PTS, periplasmatic | D-Mannitol [periplasm] + Phosphoenolpyruvate [cytosol] => D-Mannitol 1-phosphate [cytosol] + Pyruvate [cytosol] | several | - | - | -
3-(n-Morpholino)Propanesulfonic Acid diffusion extracellular to periplasm | 3-(n-Morpholino)Propanesulfonic Acid [extracellular space] <=> 3-(n-Morpholino)Propanesulfonic Acid [periplasm] | several | - | - | -
MOPS transport via ABC system, periplasmatic | ATP [cytosol] + Water [cytosol] + 3-(n-Morpholino)Propanesulfonic Acid [periplasm] => ADP [cytosol] + proton [cytosol] + 3-(n-Morpholino)Propanesulfonic Acid [cytosol] + hydrogenphosphate [cytosol] | several | - | - | -
Morphine 3-Glucuronide diffusion extracellular to periplasm | Morphine 3-Glucuronide [extracellular space] <=> Morphine 3-Glucuronide [periplasm] | several | - | - | -
Glucuronate transport in via proton symport Morphine 3-Glucuronide, periplasmatic | proton [periplasm] + Morphine 3-Glucuronide [periplasm] => proton [cytosol] + Morphine 3-Glucuronide [cytosol] | several | - | - | -
Morphine 6-Glucuronide diffusion extracellular to periplasm | Morphine 6-Glucuronide [extracellular space] <=> Morphine 6-Glucuronide [periplasm] | several | - | - | -
Glucuronate transport in via proton symport Morphine 6-Glucuronide, periplasmatic | proton [periplasm] + Morphine 6-Glucuronide [periplasm] => proton [cytosol] + Morphine 6-Glucuronide [cytosol] | several | - | - | -
beta-glucuronidase reaction product export Morphine, periplasmatic | Morphine [cytosol] => Morphine [periplasm] | several | - | - | -
Morphine diffusion extracellular to periplasm | Morphine [extracellular space] <=> Morphine [periplasm] | several | - | - | -
methanesulfonate diffusion extracellular to periplasm | methanesulfonate [extracellular space] <=> methanesulfonate [periplasm] | several | - | - | -
methanesulfonate transport via ABC system (periplasm), periplasmatic | ATP [cytosol] + Water [cytosol] + methanesulfonate [periplasm] => ADP [cytosol] + proton [cytosol] + methanesulfonate [cytosol] + hydrogenphosphate [cytosol] | several | - | - | -
Metronidazole Beta-D-Glucuronide diffusion extracellular to periplasm | Metronidazole Beta-D-Glucuronide [extracellular space] <=> Metronidazole Beta-D-Glucuronide [periplasm] | several | - | - | -
Glucuronate transport in via proton symport Metronidazole Beta-D-Glucuronide, periplasmatic | proton [periplasm] + Metronidazole Beta-D-Glucuronide [periplasm] => proton [cytosol] + Metronidazole Beta-D-Glucuronide [cytosol] | several | - | - | -
beta-glucuronidase reaction product export Metronidazole, periplasmatic | Metronidazole [cytosol] => Metronidazole [periplasm] | several | - | - | -
Metronidazole diffusion extracellular to periplasm | Metronidazole [extracellular space] <=> Metronidazole [periplasm] | several | - | - | -
Sodium diffusion extracellular to periplasm | Sodium [extracellular space] <=> Sodium [periplasm] | several | - | - | -
Sodium Proton Antiporter (H:Na Is 1:1), periplasmatic | proton [periplasm] + Sodium [cytosol] <=> proton [cytosol] + Sodium [periplasm] | several | - | - | -
Nitrosochloramphenicol diffusion extracellular to periplasm | Nitrosochloramphenicol [extracellular space] <=> Nitrosochloramphenicol [periplasm] | several | - | - | -
Transport of Ammonium ion, periplasmatic | Ammonium [periplasm] <=> Ammonium [cytosol] | several | - | - | -
Ammonium diffusion extracellular to periplasm | Ammonium [extracellular space] <=> Ammonium [periplasm] | several | - | - | -
NMN diffusion extracellular to periplasm | NMN [extracellular space] <=> NMN [periplasm] | several | - | - | -
NMN permease, periplasmatic | NMN [periplasm] => NMN [cytosol] | several | - | - | -
Nitrite diffusion extracellular to periplasm | Nitrite [extracellular space] <=> Nitrite [periplasm] | several | - | - | -
nitrite transport in via proton symport, reversible, periplasmatic | proton [periplasm] + Nitrite [periplasm] <=> proton [cytosol] + Nitrite [cytosol] | several | - | - | -
nitrate transport in via nitrite antiport, periplasmatic | Nitrite [cytosol] + Nitrate [periplasm] => Nitrite [periplasm] + Nitrate [cytosol] | several | - | - | -
Nitrate diffusion extracellular to periplasm | Nitrate [extracellular space] <=> Nitrate [periplasm] | several | - | - | -
Nisoldipine (M5) Glucuronide diffusion extracellular to periplasm | Nisoldipine (M5) Glucuronide [extracellular space] <=> Nisoldipine (M5) Glucuronide [periplasm] | several | - | - | -
Glucuronate transport in via proton symport Nisoldipine (M5) Glucuronide, periplasmatic | proton [periplasm] + Nisoldipine (M5) Glucuronide [periplasm] => proton [cytosol] + Nisoldipine (M5) Glucuronide [cytosol] | several | - | - | -
beta-glucuronidase reaction product export Nisoldipine (M5), periplasmatic | Nisoldipine (M5) [cytosol] => Nisoldipine (M5) [periplasm] | several | - | - | -
Nisoldipine (M5) diffusion extracellular to periplasm | Nisoldipine (M5) [extracellular space] <=> Nisoldipine (M5) [periplasm] | several | - | - | -
Norverapamil Glucuronide diffusion extracellular to periplasm | Norverapamil Glucuronide [extracellular space] <=> Norverapamil Glucuronide [periplasm] | several | - | - | -
Glucuronate transport in via proton symport Norverapamil Glucuronide, periplasmatic | proton [periplasm] + Norverapamil Glucuronide [periplasm] => proton [cytosol] + Norverapamil Glucuronide [cytosol] | several | - | - | -
Norverapamil diffusion extracellular to periplasm | Norverapamil [extracellular space] <=> Norverapamil [periplasm] | several | - | - | -
Nitrazepam, Benzalin, Neozepam diffusion extracellular to periplasm | Nitrazepam, Benzalin, Neozepam [extracellular space] <=> Nitrazepam, Benzalin, Neozepam [periplasm] | several | - | - | -
N-Hydroxylated Phenacetin Glucuronide diffusion extracellular to periplasm | N-Hydroxylated Phenacetin Glucuronide [extracellular space] <=> N-Hydroxylated Phenacetin Glucuronide [periplasm] | several | - | - | -
Glucuronate transport in via proton symport N-Hydroxylated Phenacetin Glucuronide, periplasmatic | N-Hydroxylated Phenacetin Glucuronide [periplasm] + proton [periplasm] => N-Hydroxylated Phenacetin Glucuronide [cytosol] + proton [cytosol] | several | - | - | -
beta-glucuronidase reaction product export N-Hydroxylated Phenacetin, periplasmatic | N-Hydroxylated Phenacetin [cytosol] => N-Hydroxylated Phenacetin [periplasm] | several | - | - | -
N-Hydroxylated Phenacetin diffusion extracellular to periplasm | N-Hydroxylated Phenacetin [extracellular space] <=> N-Hydroxylated Phenacetin [periplasm] | several | - | - | -
O2 transport in via diffusion, periplasmatic | O2 [periplasm] => O2 [cytosol] | several | - | - | -
O2 diffusion extracellular to periplasm | O2 [extracellular space] <=> O2 [periplasm] | several | - | - | -
octadecanoate (n-C18:0) diffusion extracellular to periplasm | octadecanoate (n-C18:0) [extracellular space] <=> octadecanoate (n-C18:0) [periplasm] | several | - | - | -
Octadecanoate transport via proton symport, periplasmatic | proton [periplasm] + octadecanoate (n-C18:0) [periplasm] => proton [cytosol] + octadecanoate (n-C18:0) [cytosol] | several | - | - | -
O-Desmethylepigalantamine Glucuronide diffusion extracellular to periplasm | O-Desmethylepigalantamine Glucuronide [extracellular space] <=> O-Desmethylepigalantamine Glucuronide [periplasm] | several | - | - | -
Glucuronate transport in via proton symport O-Desmethylepigalantamine Glucuronide, periplasmatic | proton [periplasm] + O-Desmethylepigalantamine Glucuronide [periplasm] => proton [cytosol] + O-Desmethylepigalantamine Glucuronide [cytosol] | several | - | - | -
beta-glucuronidase reaction product export O-Desmethylepigalantamine, periplasmatic | O-Desmethylepigalantamine [cytosol] => O-Desmethylepigalantamine [periplasm] | several | - | - | -
O-Desmethylepigalantamine diffusion extracellular to periplasm | O-Desmethylepigalantamine [extracellular space] <=> O-Desmethylepigalantamine [periplasm] | several | - | - | -
O-Desmethylgalantamine Glucuronide diffusion extracellular to periplasm | O-Desmethylgalantamine Glucuronide [extracellular space] <=> O-Desmethylgalantamine Glucuronide [periplasm] | several | - | - | -
Glucuronate transport in via proton symport O-Desmethylgalantamine Glucuronide, periplasmatic | proton [periplasm] + O-Desmethylgalantamine Glucuronide [periplasm] => proton [cytosol] + O-Desmethylgalantamine Glucuronide [cytosol] | several | - | - | -
beta-glucuronidase reaction product export O-Desmethylgalantamine, periplasmatic | O-Desmethylgalantamine [cytosol] => O-Desmethylgalantamine [periplasm] | several | - | - | -
O-Desmethylgalantamine diffusion extracellular to periplasm | O-Desmethylgalantamine [extracellular space] <=> O-Desmethylgalantamine [periplasm] | several | - | - | -
Etravarine Monohydroxylated Glucuronide (M7) diffusion extracellular to periplasm | Etravarine Monohydroxylated Glucuronide (M7) [extracellular space] <=> Etravarine Monohydroxylated Glucuronide (M7) [periplasm] | several | - | - | -
Glucuronate transport in via proton symport Etravarine Monohydroxylated Glucuronide (M7), periplasmatic | proton [periplasm] + Etravarine Monohydroxylated Glucuronide (M7) [periplasm] => proton [cytosol] + Etravarine Monohydroxylated Glucuronide (M7) [cytosol] | several | - | - | -
beta-glucuronidase reaction product export Etravarine Monohydroxylated (M1  M2  M3), periplasmatic | Etravarine Monohydroxylated (M1, M2, M3) [cytosol] => Etravarine Monohydroxylated (M1, M2, M3) [periplasm] | several | - | - | -
Etravarine Monohydroxylated (M1, M2, M3) diffusion extracellular to periplasm | Etravarine Monohydroxylated (M1, M2, M3) [extracellular space] <=> Etravarine Monohydroxylated (M1, M2, M3) [periplasm] | several | - | - | -
Phenobarbital O-Glucuronide diffusion extracellular to periplasm | Phenobarbital O-Glucuronide [extracellular space] <=> Phenobarbital O-Glucuronide [periplasm] | several | - | - | -
Glucuronate transport in via proton symport Phenobarbital O-Glucuronide, periplasmatic | proton [periplasm] + Phenobarbital O-Glucuronide [periplasm] => proton [cytosol] + Phenobarbital O-Glucuronide [cytosol] | several | - | - | -
beta-glucuronidase reaction product export P-Hydroxyphenobarbital, periplasmatic | P-Hydroxyphenobarbital [cytosol] => P-Hydroxyphenobarbital [periplasm] | several | - | - | -
P-Hydroxyphenobarbital diffusion extracellular to periplasm | P-Hydroxyphenobarbital [extracellular space] <=> P-Hydroxyphenobarbital [periplasm] | several | - | - | -
Lead diffusion extracellular to periplasm | Lead [extracellular space] <=> Lead [periplasm] | several | - | - | -
Lead (Pb+2) ABC transporter, periplasmatic | ATP [cytosol] + Water [cytosol] + Lead [cytosol] => ADP [cytosol] + proton [cytosol] + Lead [periplasm] + hydrogenphosphate [cytosol] | several | - | - | -
p-Cresol diffusion extracellular to periplasm | p-Cresol [extracellular space] <=> p-Cresol [periplasm] | several | - | - | -
p-cresol transport via proton symport, periplasmatic | proton [periplasm] + p-Cresol [periplasm] <=> proton [cytosol] + p-Cresol [cytosol] | several | - | - | -
Protoheme diffusion extracellular to periplasm | Protoheme [extracellular space] <=> Protoheme [periplasm] | several | - | - | -
Heme transport via ABC system, periplasmatic | ATP [cytosol] + Water [cytosol] + Protoheme [periplasm] => ADP [cytosol] + proton [cytosol] + Protoheme [cytosol] + hydrogenphosphate [cytosol] | several | - | - | -
L-phenylalanine diffusion extracellular to periplasm | L-phenylalanine [extracellular space] <=> L-phenylalanine [periplasm] | several | - | - | -
L-phenylalanine transport via proton symport, periplasmatic | proton [periplasm] + L-phenylalanine [periplasm] => proton [cytosol] + L-phenylalanine [cytosol] | several | - | - | -
Transport of L-Phenylalanine  via Diffusion, periplasmatic | L-phenylalanine [periplasm] <=> L-phenylalanine [cytosol] | several | - | - | -
3-(3-Hydroxyphenyl)Propionate Glucuronide diffusion extracellular to periplasm | 3-(3-Hydroxyphenyl)Propionate Glucuronide [extracellular space] <=> 3-(3-Hydroxyphenyl)Propionate Glucuronide [periplasm] | several | - | - | -
Glucuronate transport in via proton symport 3-(3-Hydroxyphenyl)Propionate Glucuronide, periplasmatic | proton [periplasm] + 3-(3-Hydroxyphenyl)Propionate Glucuronide [periplasm] => proton [cytosol] + 3-(3-Hydroxyphenyl)Propionate Glucuronide [cytosol] | several | - | - | -
beta-glucuronidase reaction product export 3-(3-hydroxyphenyl)propionate, periplasmatic | p-hydroxyphenylpropionic acid [cytosol] => p-hydroxyphenylpropionic acid [periplasm] | several | - | - | -
p-hydroxyphenylpropionic acid diffusion extracellular to periplasm | p-hydroxyphenylpropionic acid [extracellular space] <=> p-hydroxyphenylpropionic acid [periplasm] | several | - | - | -
Phenacetin Glucuronide diffusion extracellular to periplasm | Phenacetin Glucuronide [extracellular space] <=> Phenacetin Glucuronide [periplasm] | several | - | - | -
Glucuronate transport in via proton symport Phenacetin Glucuronide, periplasmatic | proton [periplasm] + Phenacetin Glucuronide [periplasm] => proton [cytosol] + Phenacetin Glucuronide [cytosol] | several | - | - | -
Pimelate diffusion extracellular to periplasm | Pimelate [extracellular space] <=> Pimelate [periplasm] | several | - | - | -
pimelate transport via diffusion, reversible, periplasmatic | Pimelate [periplasm] <=> Pimelate [cytosol] | several | - | - | -
phosphate transport via ABC system, periplasmatic | ATP [cytosol] + Water [cytosol] + hydrogenphosphate [periplasm] => ADP [cytosol] + proton [cytosol] + 2 hydrogenphosphate [cytosol] | several | - | - | -
PIt6b irreversible, periplasmatic | proton [periplasm] + hydrogenphosphate [periplasm] => proton [cytosol] + hydrogenphosphate [cytosol] | several | - | - | -
PIt7ir, periplasmatic | 3 Sodium [periplasm] + hydrogenphosphate [periplasm] => 3 Sodium [cytosol] + hydrogenphosphate [cytosol] | several | - | - | -
hydrogenphosphate diffusion extracellular to periplasm | hydrogenphosphate [extracellular space] <=> hydrogenphosphate [periplasm] | several | - | - | -
(R)-Pantothenate diffusion extracellular to periplasm | (R)-Pantothenate [extracellular space] <=> (R)-Pantothenate [periplasm] | several | - | - | -
Pantothenate sodium symporter, periplasmatic | Sodium [periplasm] + (R)-Pantothenate [periplasm] => Sodium [cytosol] + (R)-Pantothenate [cytosol] | several | - | - | -
Diphosphate export via proton symport, periplasmatic | proton [cytosol] + Diphosphate [cytosol] => proton [periplasm] + Diphosphate [periplasm] | several | - | - | -
Diphosphate diffusion extracellular to periplasm | Diphosphate [extracellular space] <=> Diphosphate [periplasm] | several | - | - | -
Phenylpropanoate diffusion extracellular to periplasm | Phenylpropanoate [extracellular space] <=> Phenylpropanoate [periplasm] | several | - | - | -
3-phenylpropionate transport via proton symport, reversible, periplasmatic | proton [periplasm] + Phenylpropanoate [periplasm] <=> proton [cytosol] + Phenylpropanoate [cytosol] | several | - | - | -
Probenecid Acyl Beta-D-Glucuronide diffusion extracellular to periplasm | Probenecid Acyl Beta-D-Glucuronide [extracellular space] <=> Probenecid Acyl Beta-D-Glucuronide [periplasm] | several | - | - | -
Glucuronate transport in via proton symport Probenecid Acyl Beta-D-Glucuronide, periplasmatic | proton [periplasm] + Probenecid Acyl Beta-D-Glucuronide [periplasm] => proton [cytosol] + Probenecid Acyl Beta-D-Glucuronide [cytosol] | several | - | - | -
beta-glucuronidase reaction product export Probenecid, periplasmatic | Probenecid [cytosol] => Probenecid [periplasm] | several | - | - | -
Probenecid diffusion extracellular to periplasm | Probenecid [extracellular space] <=> Probenecid [periplasm] | several | - | - | -
Prontosil Glucuronide diffusion extracellular to periplasm | Prontosil Glucuronide [extracellular space] <=> Prontosil Glucuronide [periplasm] | several | - | - | -
Glucuronate transport in via proton symport Prontosil Glucuronide, periplasmatic | proton [periplasm] + Prontosil Glucuronide [periplasm] => proton [cytosol] + Prontosil Glucuronide [cytosol] | several | - | - | -
beta-glucuronidase reaction product export Prontosil, periplasmatic | Prontosil [cytosol] => Prontosil [periplasm] | several | - | - | -
Prontosil diffusion extracellular to periplasm | Prontosil [extracellular space] <=> Prontosil [periplasm] | several | - | - | -
Propranolol Glucuronide diffusion extracellular to periplasm | Propranolol Glucuronide [extracellular space] <=> Propranolol Glucuronide [periplasm] | several | - | - | -
Glucuronate transport in via proton symport Propranolol Glucuronide, periplasmatic | proton [periplasm] + Propranolol Glucuronide [periplasm] => proton [cytosol] + Propranolol Glucuronide [cytosol] | several | - | - | -
beta-glucuronidase reaction product export Propranolol, periplasmatic | Propranolol [cytosol] => Propranolol [periplasm] | several | - | - | -
Propranolol diffusion extracellular to periplasm | Propranolol [extracellular space] <=> Propranolol [periplasm] | several | - | - | -
L-proline diffusion extracellular to periplasm | L-proline [extracellular space] <=> L-proline [periplasm] | several | - | - | -
Transport of Proline via Pat4, periplasmatic | L-proline [periplasm] <=> L-proline [cytosol] | several | - | - | -
L-proline transport via ABC system, periplasmatic | ATP [cytosol] + Water [cytosol] + L-proline [periplasm] => ADP [cytosol] + proton [cytosol] + hydrogenphosphate [cytosol] + L-proline [cytosol] | several | - | - | -
L proline transport in via proton symport, periplasmatic | proton [periplasm] + L-proline [periplasm] => proton [cytosol] + L-proline [cytosol] | several | - | - | -
Na+/Proline-L Symporter, periplasmatic | Sodium [periplasm] + L-proline [periplasm] => Sodium [cytosol] + L-proline [cytosol] | several | - | - | -
Paroxetine Mii Glucuronide diffusion extracellular to periplasm | Paroxetine Mii Glucuronide [extracellular space] <=> Paroxetine Mii Glucuronide [periplasm] | several | - | - | -
Glucuronate transport in via proton symport Paroxetine Mii Glucuronide, periplasmatic | proton [periplasm] + Paroxetine Mii Glucuronide [periplasm] => proton [cytosol] + Paroxetine Mii Glucuronide [cytosol] | several | - | - | -
beta-glucuronidase reaction product export Paroxetine Mii, periplasmatic | Paroxetine Mii [cytosol] => Paroxetine Mii [periplasm] | several | - | - | -
Paroxetine Mii diffusion extracellular to periplasm | Paroxetine Mii [extracellular space] <=> Paroxetine Mii [periplasm] | several | - | - | -
Paroxetine Mi Glucuronide diffusion extracellular to periplasm | Paroxetine Mi Glucuronide [extracellular space] <=> Paroxetine Mi Glucuronide [periplasm] | several | - | - | -
Glucuronate transport in via proton symport Paroxetine Mi Glucuronide, periplasmatic | proton [periplasm] + Paroxetine Mi Glucuronide [periplasm] => proton [cytosol] + Paroxetine Mi Glucuronide [cytosol] | several | - | - | -
beta-glucuronidase reaction product export Paroxetine Mi, periplasmatic | Paroxetine Mi [cytosol] => Paroxetine Mi [periplasm] | several | - | - | -
Paroxetine Mi diffusion extracellular to periplasm | Paroxetine Mi [extracellular space] <=> Paroxetine Mi [periplasm] | several | - | - | -
Putrescine diffusion extracellular to periplasm | Putrescine [extracellular space] <=> Putrescine [periplasm] | several | - | - | -
Putrescine-ABC transport, periplasmatic | ATP [cytosol] + Water [cytosol] + Putrescine [periplasm] => ADP [cytosol] + proton [cytosol] + hydrogenphosphate [cytosol] + Putrescine [cytosol] | several | 3.6.3.31 | - | -
putrescine transport in via proton symport, periplasmatic | proton [periplasm] + Putrescine [periplasm] => proton [cytosol] + Putrescine [cytosol] | several | - | - | -
pitavastatin-glucuronide diffusion extracellular to periplasm | pitavastatin-glucuronide [extracellular space] <=> pitavastatin-glucuronide [periplasm] | several | - | - | -
Glucuronate transport in via proton symport pitavastatin-glucuronide, periplasmatic | proton [periplasm] + pitavastatin-glucuronide [periplasm] => proton [cytosol] + pitavastatin-glucuronide [cytosol] | several | - | - | -
beta-glucuronidase reaction product export pitavastatin, periplasmatic | pitavastatin [cytosol] => pitavastatin [periplasm] | several | - | - | -
pitavastatin diffusion extracellular to periplasm | pitavastatin [extracellular space] <=> pitavastatin [periplasm] | several | - | - | -
pravastatin glucuronide diffusion extracellular to periplasm | pravastatin glucuronide [extracellular space] <=> pravastatin glucuronide [periplasm] | several | - | - | -
Glucuronate transport in via proton symport pravastatin glucuronide, periplasmatic | proton [periplasm] + pravastatin glucuronide [periplasm] => proton [cytosol] + pravastatin glucuronide [cytosol] | several | - | - | -
beta-glucuronidase reaction product export pravastatin, periplasmatic | pravastatin [cytosol] => pravastatin [periplasm] | several | - | - | -
pravastatin diffusion extracellular to periplasm | pravastatin [extracellular space] <=> pravastatin [periplasm] | several | - | - | -
Ubiquinone-8 diffusion extracellular to periplasm | Ubiquinone-8 [extracellular space] <=> Ubiquinone-8 [periplasm] | several | - | - | -
Lactam N-Glucuronide Of R406 diffusion extracellular to periplasm | Lactam N-Glucuronide Of R406 [extracellular space] <=> Lactam N-Glucuronide Of R406 [periplasm] | several | - | - | -
Glucuronate transport in via proton symport Lactam N-Glucuronide Of R406, periplasmatic | proton [periplasm] + Lactam N-Glucuronide Of R406 [periplasm] => proton [cytosol] + Lactam N-Glucuronide Of R406 [cytosol] | several | - | - | -
beta-glucuronidase reaction product export R406, periplasmatic | R406 [cytosol] => R406 [periplasm] | several | - | - | -
R406 diffusion extracellular to periplasm | R406 [extracellular space] <=> R406 [periplasm] | several | - | - | -
Glucuronide R529 diffusion extracellular to periplasm | Glucuronide R529 [extracellular space] <=> Glucuronide R529 [periplasm] | several | - | - | -
Glucuronate transport in via proton symport Glucuronide R529, periplasmatic | proton [periplasm] + Glucuronide R529 [periplasm] => proton [cytosol] + Glucuronide R529 [cytosol] | several | - | - | -
beta-glucuronidase reaction product export R529, periplasmatic | R529 [cytosol] => R529 [periplasm] | several | - | - | -
R529 diffusion extracellular to periplasm | R529 [extracellular space] <=> R529 [periplasm] | several | - | - | -
R788 (Fostamatinib) diffusion extracellular to periplasm | R788 (Fostamatinib) [extracellular space] <=> R788 (Fostamatinib) [periplasm] | several | - | - | -
Raffinose diffusion extracellular to periplasm | Raffinose [extracellular space] <=> Raffinose [periplasm] | several | - | - | -
raffinose transport via ABC system (import), periplasmatic | ATP [cytosol] + Water [cytosol] + Raffinose [periplasm] => ADP [cytosol] + proton [cytosol] + hydrogenphosphate [cytosol] + Raffinose [cytosol] | several | - | - | -
regorafenib-N-?î?Ö-glucuronide diffusion extracellular to periplasm | regorafenib-N-ß-glucuronide [extracellular space] <=> regorafenib-N-ß-glucuronide [periplasm] | several | - | - | -
Glucuronate transport in via proton symport regorafenib-glucuronide, periplasmatic | proton [periplasm] + regorafenib-N-ß-glucuronide [periplasm] => proton [cytosol] + regorafenib-N-ß-glucuronide [cytosol] | several | - | - | -
beta-glucuronidase reaction product export regorafenib, periplasmatic | Regorafenib [cytosol] => Regorafenib [periplasm] | several | - | - | -
Regorafenib diffusion extracellular to periplasm | Regorafenib [extracellular space] <=> Regorafenib [periplasm] | several | - | - | -
Repaglinide Acyl-Beta-D-Glucuronide diffusion extracellular to periplasm | Repaglinide Acyl-Beta-D-Glucuronide [extracellular space] <=> Repaglinide Acyl-Beta-D-Glucuronide [periplasm] | several | - | - | -
Glucuronate transport in via proton symport Repaglinide Acyl-Beta-D-Glucuronide, periplasmatic | proton [periplasm] + Repaglinide Acyl-Beta-D-Glucuronide [periplasm] => proton [cytosol] + Repaglinide Acyl-Beta-D-Glucuronide [cytosol] | several | - | - | -
beta-glucuronidase reaction product export Repaglinide, periplasmatic | Repaglinide [cytosol] => Repaglinide [periplasm] | several | - | - | -
Repaglinide diffusion extracellular to periplasm | Repaglinide [extracellular space] <=> Repaglinide [periplasm] | several | - | - | -
D-ribose diffusion extracellular to periplasm | D-ribose [extracellular space] <=> D-ribose [periplasm] | several | - | - | -
D-ribose transport via ABC system, periplasmatic | ATP [cytosol] + Water [cytosol] + D-ribose [periplasm] => ADP [cytosol] + proton [cytosol] + hydrogenphosphate [cytosol] + D-ribose [cytosol] | several | 3.6.3.17 | - | -
D-ribose transport out via ABC system, periplasmatic | ATP [cytosol] + Water [cytosol] + D-ribose [cytosol] => ADP [cytosol] + proton [cytosol] + hydrogenphosphate [cytosol] + D-ribose [periplasm] | several | - | - | -
L-Rhamnose diffusion extracellular to periplasm | L-Rhamnose [extracellular space] <=> L-Rhamnose [periplasm] | several | - | - | -
L-rhamnose transport via proton symport, periplasmatic | proton [periplasm] + L-Rhamnose [periplasm] <=> proton [cytosol] + L-Rhamnose [cytosol] | several | - | - | -
SKF 104557 Carbamyl Glucuronide diffusion extracellular to periplasm | SKF 104557 Carbamyl Glucuronide [extracellular space] <=> SKF 104557 Carbamyl Glucuronide [periplasm] | several | - | - | -
Glucuronate transport in via proton symport SKF 104557 Carbamyl Glucuronide, periplasmatic | proton [periplasm] + SKF 104557 Carbamyl Glucuronide [periplasm] => proton [cytosol] + SKF 104557 Carbamyl Glucuronide [cytosol] | several | - | - | -
beta-glucuronidase reaction product export SKF 104557  (N-Despropyl Ropinirole), periplasmatic | SKF 104557 (N-Despropyl Ropinirole) [cytosol] => SKF 104557 (N-Despropyl Ropinirole) [periplasm] | several | - | - | -
SKF 104557  (N-Despropyl Ropinirole) diffusion extracellular to periplasm | SKF 104557 (N-Despropyl Ropinirole) [extracellular space] <=> SKF 104557 (N-Despropyl Ropinirole) [periplasm] | several | - | - | -
SKF 96990 Glucuronide diffusion extracellular to periplasm | SKF 96990 Glucuronide [extracellular space] <=> SKF 96990 Glucuronide [periplasm] | several | - | - | -
Glucuronate transport in via proton symport SKF 96990 Glucuronide, periplasmatic | proton [periplasm] + SKF 96990 Glucuronide [periplasm] => proton [cytosol] + SKF 96990 Glucuronide [cytosol] | several | - | - | -
beta-glucuronidase reaction product export SKF 96990, periplasmatic | SKF 96990 [cytosol] => SKF 96990 [periplasm] | several | - | - | -
SKF 96990 diffusion extracellular to periplasm | SKF 96990 [extracellular space] <=> SKF 96990 [periplasm] | several | - | - | -
SKF 89124 Glucuronide diffusion extracellular to periplasm | SKF 89124 Glucuronide [extracellular space] <=> SKF 89124 Glucuronide [periplasm] | several | - | - | -
Glucuronate transport in via proton symport SKF 89124 Glucuronide, periplasmatic | proton [periplasm] + SKF 89124 Glucuronide [periplasm] => proton [cytosol] + SKF 89124 Glucuronide [cytosol] | several | - | - | -
beta-glucuronidase reaction product export Hydroxy Ropinirole, periplasmatic | Hydroxy Ropinirole [cytosol] => Hydroxy Ropinirole [periplasm] | several | - | - | -
Hydroxy Ropinirole diffusion extracellular to periplasm | Hydroxy Ropinirole [extracellular space] <=> Hydroxy Ropinirole [periplasm] | several | - | - | -
rosuvastatin-glucuronide diffusion extracellular to periplasm | rosuvastatin-glucuronide [extracellular space] <=> rosuvastatin-glucuronide [periplasm] | several | - | - | -
Glucuronate transport in via proton symport rosuvastatin-glucuronide, periplasmatic | proton [periplasm] + rosuvastatin-glucuronide [periplasm] => proton [cytosol] + rosuvastatin-glucuronide [cytosol] | several | - | - | -
beta-glucuronidase reaction product export rosuvastatin, periplasmatic | rosuvastatin [cytosol] => rosuvastatin [periplasm] | several | - | - | -
rosuvastatin diffusion extracellular to periplasm | rosuvastatin [extracellular space] <=> rosuvastatin [periplasm] | several | - | - | -
R-6-Hydroxywarfarin Glucuronate diffusion extracellular to periplasm | R-6-Hydroxywarfarin Glucuronate [extracellular space] <=> R-6-Hydroxywarfarin Glucuronate [periplasm] | several | - | - | -
Glucuronate transport in via proton symport R-6-Hydroxywarfarin Glucuronate, periplasmatic | R-6-Hydroxywarfarin Glucuronate [periplasm] + proton [periplasm] => R-6-Hydroxywarfarin Glucuronate [cytosol] + proton [cytosol] | several | - | - | -
beta-glucuronidase reaction product export R-6-Hydroxywarfarin, periplasmatic | R-6-Hydroxywarfarin [cytosol] => R-6-Hydroxywarfarin [periplasm] | several | - | - | -
R-6-Hydroxywarfarin diffusion extracellular to periplasm | R-6-Hydroxywarfarin [extracellular space] <=> R-6-Hydroxywarfarin [periplasm] | several | - | - | -
R-7-Hydroxy Warfarin Glucuronate diffusion extracellular to periplasm | R-7-Hydroxy Warfarin Glucuronate [extracellular space] <=> R-7-Hydroxy Warfarin Glucuronate [periplasm] | several | - | - | -
Glucuronate transport in via proton symport R-7-Hydroxy Warfarin Glucuronate, periplasmatic | R-7-Hydroxy Warfarin Glucuronate [periplasm] + proton [periplasm] => R-7-Hydroxy Warfarin Glucuronate [cytosol] + proton [cytosol] | several | - | - | -
beta-glucuronidase reaction product export R-7-Hydroxywarfarin, periplasmatic | R-7-Hydroxywarfarin [cytosol] => R-7-Hydroxywarfarin [periplasm] | several | - | - | -
R-7-Hydroxywarfarin diffusion extracellular to periplasm | R-7-Hydroxywarfarin [extracellular space] <=> R-7-Hydroxywarfarin [periplasm] | several | - | - | -
R-8-Hydroxywarfarin Glucuronate diffusion extracellular to periplasm | R-8-Hydroxywarfarin Glucuronate [extracellular space] <=> R-8-Hydroxywarfarin Glucuronate [periplasm] | several | - | - | -
Glucuronate transport in via proton symport R-8-Hydroxywarfarin Glucuronate, periplasmatic | R-8-Hydroxywarfarin Glucuronate [periplasm] + proton [periplasm] => R-8-Hydroxywarfarin Glucuronate [cytosol] + proton [cytosol] | several | - | - | -
beta-glucuronidase reaction product export R-8-Hydroxywarfarin, periplasmatic | R-8-Hydroxywarfarin [cytosol] => R-8-Hydroxywarfarin [periplasm] | several | - | - | -
R-8-Hydroxywarfarin diffusion extracellular to periplasm | R-8-Hydroxywarfarin [extracellular space] <=> R-8-Hydroxywarfarin [periplasm] | several | - | - | -
Salicin diffusion extracellular to periplasm | Salicin [extracellular space] <=> Salicin [periplasm] | several | - | - | -
salicin transport via PEP:Pyr PTS, periplasmatic | Phosphoenolpyruvate [cytosol] + Salicin [periplasm] => Pyruvate [cytosol] + Salicin 6-phosphate [cytosol] | several | - | - | -
D-glucitol diffusion extracellular to periplasm | D-glucitol [extracellular space] <=> D-glucitol [periplasm] | several | - | - | -
D sorbitol transport via PEPPyr PTS, periplasmatic | Phosphoenolpyruvate [cytosol] + D-glucitol [periplasm] => Pyruvate [cytosol] + D-Sorbitol 6-phosphate [cytosol] | several | - | - | -
beta-glucuronidase reaction product export Sb-611855 (Intermediate Of M3), periplasmatic | Sb-611855 (Intermediate Of M3) [cytosol] => Sb-611855 (Intermediate Of M3) [periplasm] | several | - | - | -
Sb-611855 (Intermediate Of M3) diffusion extracellular to periplasm | Sb-611855 (Intermediate Of M3) [extracellular space] <=> Sb-611855 (Intermediate Of M3) [periplasm] | several | - | - | -
beta-glucuronidase reaction product export Sb_Y (Intermediate Of M4), periplasmatic | Sb_Y (Intermediate Of M4) [cytosol] => Sb_Y (Intermediate Of M4) [periplasm] | several | - | - | -
Sb_Y (Intermediate Of M4) diffusion extracellular to periplasm | Sb_Y (Intermediate Of M4) [extracellular space] <=> Sb_Y (Intermediate Of M4) [periplasm] | several | - | - | -
SCH 488128 diffusion extracellular to periplasm | SCH 488128 [extracellular space] <=> SCH 488128 [periplasm] | several | - | - | -
Glucuronate transport in via proton symport SCH 488128, periplasmatic | proton [periplasm] + SCH 488128 [periplasm] => proton [cytosol] + SCH 488128 [cytosol] | several | - | - | -
SCH 57871 Glucuronide diffusion extracellular to periplasm | SCH 57871 Glucuronide [extracellular space] <=> SCH 57871 Glucuronide [periplasm] | several | - | - | -

Subsystem: Transport, periplasmatic